D-Arginine and D-ornithine metabolism in Mageeibacillus indolicus UPII9-5
Subsystem of KBase model GCF_000025225.2, a genome-scale metabolic model of Mageeibacillus indolicus UPII9-5. It holds 3 reactions.
The model file names no subsystems; reactions are grouped by the subsystem or pathway that their identifiers have in BiGG, VMH, KEGG or MetaCyc, so a group may be only a fragment of its pathway.

- NADH + NH3 + H+ + 2-Amino-4-oxopentanoate -> H2O + NAD + 2,4-Diaminopentanoate in the cytosol. D-threo-2,4-diaminopentanoate:NAD+ oxidoreductase (deaminating) (EC 1.4.1.12), no gene assigned.
- 2,4-Diaminopentanoate -> D-Ornithine in the cytosol. D-Ornithine 4,5-aminomutase (EC 5.4.3.5), no gene assigned.
- D-Ornithine -> Ornithine in the cytosol. ornithine racemase (EC 5.1.1.10, 5.1.1.12, 5.1.1.9), no gene assigned.